Glycosaminoglycan degradation in Scheffersomyces stipitis (strain ATCC 58785 / CBS 6054 / NBRC 10063 / NRRL Y-11545)
Subsystem of Path2Models BMID000000141041, a genome-scale metabolic model of Scheffersomyces stipitis (strain ATCC 58785 / CBS 6054 / NBRC 10063 / NRRL Y-11545). It holds 2 reactions and 1 gene.
The model assigns no subsystems; reactions are grouped by the KEGG pathway of their KEGG reaction, so a group may be only a fragment of its pathway. Arrows are two-way because the pipeline did not curate directions.

- H2O + MNXM7904 ⇌ N-acetyl-D-galactosamine + MNXM9325 in the intracellular. R07810_c (EC 3.2.1.52), encoded by HEX1 [PICST_32069].
- H2O + MNXM9280 ⇌ N-acetyl-D-galactosamine + MNXM9325 in the intracellular. R07809_c (EC 3.2.1.52), encoded by HEX1 [PICST_32069].